AGORA2 Lactobacillus buchneri NRRL B 30929: Drug metabolism (part 2 of 2)
Organism: Lactobacillus buchneri NRRL B 30929
171 reactions and 4 genes.
Reactions are grouped by the subsystem they have in other AGORA2 strains.

reaction | equation | compartment | EC | gene rule | PMID
GMFL_GLC_GLCAASE: Gemfibrozil 1-O-Beta-Glucuronide beta-glucuronidase | Gemfibrozil 1-O-Beta-Glucuronide + Water => D-glucuronate + Gemfibrozil + proton | cytoplasm | - | 511437.3.1941_56.peg or 511437.3.276_56.peg | -
GMFL_MIII_GLC_GLCAASE: M3 Glucuronide beta-glucuronidase | M3 Glucuronide + Water => D-glucuronate + Gemfibrozil M3 (Benzoic Acid Metabolite) + proton | cytoplasm | - | 511437.3.1941_56.peg or 511437.3.276_56.peg | -
GMFL_MII_GLC_GLCAASE: M2 Glucuronide beta-glucuronidase | M2 Glucuronide + Water => D-glucuronate + Gemfibrozil M2 (Benzyl Alcohol Metabolite) + proton | cytoplasm | - | 511437.3.1941_56.peg or 511437.3.276_56.peg | -
GMFL_MI_GLC_GLCAASE: M1 Glucuronide beta-glucuronidase | M1 Glucuronide + Water => D-glucuronate + Gemfibrozil M1 (4-Ring Hydroxylated Metabolite) + proton | cytoplasm | - | 511437.3.1941_56.peg or 511437.3.276_56.peg | -
GTACMP_GLCAASE: glucuronide-thiomethyl-acetaminophen conjugate beta-glucuronidase | glucuronide-thiomethyl-acetaminophen conjugate + Water => D-glucuronate + thiomethyl-conjugate-acetaminophen | cytoplasm | - | 511437.3.1941_56.peg or 511437.3.276_56.peg | -
HST_37_DIGLC_GLCAASE: Hesperetin 3 7-Diglucuronide beta-glucuronidase | Water + Hesperetin 3,7-Diglucuronide => D-glucuronate + Hesperetin 7-O-Glucuronide (Aglycone Of Hesperidin) | cytoplasm | - | 511437.3.1941_56.peg or 511437.3.276_56.peg | -
HST_7_GLC_GLCAASE: Hesperetin 7-O-Glucuronide (Aglycone Of Hesperidin) beta-glucuronidase | Water + Hesperetin 7-O-Glucuronide (Aglycone Of Hesperidin) => D-glucuronate + Hesperetin | cytoplasm | - | 511437.3.1941_56.peg or 511437.3.276_56.peg | -
HST_37_DIGLC_GLCAASE2: Hesperetin 3 7-Diglucuronide beta-glucuronidase | Water + Hesperetin 3,7-Diglucuronide => D-glucuronate + Hesperetin 3-O-Glucuronide (Aglycone Of Hesperidin) | cytoplasm | - | 511437.3.1941_56.peg or 511437.3.276_56.peg | -
HST_3_GLC_GLCAASE: Hesperetin 3-O-Glucuronide (Aglycone Of Hesperidin) beta-glucuronidase | Water + Hesperetin 3-O-Glucuronide (Aglycone Of Hesperidin) => D-glucuronate + Hesperetin | cytoplasm | - | 511437.3.1941_56.peg or 511437.3.276_56.peg | -
HST_3GLC_7S_GLCAASE: Hesperetin 3-O-Glucuronide 7-Sulfate beta-glucuronidase | Water + Hesperetin 3-O-Glucuronide 7-Sulfate => D-glucuronate + proton + Hesperetin 7-O-Sulfate | cytoplasm | - | 511437.3.1941_56.peg or 511437.3.276_56.peg | -
HST_7GLC_3S_GLCAASE: Hesperetin 7-O-Glucuronide 3-Sulfate beta-glucuronidase | Water + Hesperetin 7-O-Glucuronide 3-Sulfate => D-glucuronate + proton + Hesperetin 3-O-Sulfate | cytoplasm | - | 511437.3.1941_56.peg or 511437.3.276_56.peg | -
IBUPGLUC_GLCAASE: ibuprofen acyl glucuronide beta-glucuronidase | Water + ibuprofen acyl glucuronide => D-glucuronate + proton + ibuprofen-S | cytoplasm | - | 511437.3.1941_56.peg or 511437.3.276_56.peg | -
IMN_GLC_GLCAASE: Indomethacin Glucuronide beta-glucuronidase | Water + Indomethacin Glucuronide => D-glucuronate + proton + Indomethacin | cytoplasm | - | 511437.3.1941_56.peg or 511437.3.276_56.peg | -
INV_M1_GLCAASE: Indanyl Glucuronide M1 beta-glucuronidase | Water + Indanyl Glucuronide M1 => D-glucuronate + proton + Indinavir | cytoplasm | - | 511437.3.1941_56.peg or 511437.3.276_56.peg | -
ISOSORBIDE_5MN_GLC_GLCAASE: Isosorbide 5-Mononitrate 2-Beta-D-Glucuronide beta-glucuronidase | Water + Isosorbide 5-Mononitrate 2-Beta-D-Glucuronide => D-glucuronate + Isosorbide 5-Mononitrate | cytoplasm | - | 511437.3.1941_56.peg or 511437.3.276_56.peg | -
KPROFEN_GLC_GLCAASE: Ketoprofen Glucuronide beta-glucuronidase | Water + Ketoprofen Glucuronide => D-glucuronate + proton + Ketoprofen (2-(3-Benzoylphenyl)Propionic Acid) | cytoplasm | - | 511437.3.1941_56.peg or 511437.3.276_56.peg | -
LSTN1GLUC_GLCAASE: Losartan-N1-glucuronide beta-glucuronidase | Water + Losartan-N1-glucuronide => D-glucuronate + proton + Losartan | cytoplasm | - | 511437.3.1941_56.peg or 511437.3.276_56.peg | -
LSTNM4_GLCAASE: Losartan-M4 (glucuronide derivative) beta-glucuronidase | Water + Losartan-M4 (glucuronide derivative) => D-glucuronate + proton + Losartan-E3174/ losartan-M6 | cytoplasm | - | 511437.3.1941_56.peg or 511437.3.276_56.peg | -
LSTNM7_GLCAASE: Losartan-N2-glucuronide / Losartan-M7 beta-glucuronidase | Water + Losartan-N2-glucuronide / Losartan-M7 => D-glucuronate + proton + Losartan | cytoplasm | - | 511437.3.1941_56.peg or 511437.3.276_56.peg | -
MDZGLC_GLCAASE: Midazolam-glucuronide beta-glucuronidase | Water + Midazolam-Glucuronide => D-glucuronate + proton + Midazolam | cytoplasm | - | 511437.3.1941_56.peg or 511437.3.276_56.peg | -
MDZ_GLC_GLCAASE: Midazolam Glucuronide beta-glucuronidase | Water + Midazolam Glucuronide => D-glucuronate + Midazolam | cytoplasm | - | 511437.3.1941_56.peg or 511437.3.276_56.peg | -
MISO_GLC_GLCAASE: Misonidazole Glucuronide beta-glucuronidase | Water + Misonidazole Glucuronide => D-glucuronate + Misonidazole | cytoplasm | - | 511437.3.1941_56.peg or 511437.3.276_56.peg | -
MRPHN_3GLC_GLCAASE: Morphine 3-Glucuronide beta-glucuronidase | Water + Morphine 3-Glucuronide => D-glucuronate + proton + Morphine | cytoplasm | - | 511437.3.1941_56.peg or 511437.3.276_56.peg | -
MRPHN_6GLC_GLCAASE: Morphine 6-Glucuronide beta-glucuronidase | Water + Morphine 6-Glucuronide => D-glucuronate + proton + Morphine | cytoplasm | - | 511437.3.1941_56.peg or 511437.3.276_56.peg | -
MTZ_GLC_GLCAASE: Metronidazole Beta-D-Glucuronide beta-glucuronidase | Water + Metronidazole Beta-D-Glucuronide => D-glucuronate + Metronidazole | cytoplasm | - | 511437.3.1941_56.peg or 511437.3.276_56.peg | -
NSLDP_M5_GLC_GLCAASE: Nisoldipine (M5) Glucuronide beta-glucuronidase | Water + Nisoldipine (M5) Glucuronide => D-glucuronate + proton + Nisoldipine (M5) | cytoplasm | - | 511437.3.1941_56.peg or 511437.3.276_56.peg | -
NVERP_GLC_GLCAASE: Norverapamil Glucuronide beta-glucuronidase | Water + proton + Norverapamil Glucuronide => D-glucuronate + Norverapamil | cytoplasm | - | 511437.3.1941_56.peg or 511437.3.276_56.peg | -
NZP_NR: Nitrazepam Microbiota nitroreduction | 3 proton + 3 Nicotinamide adenine dinucleotide phosphate - reduced + Nitrazepam, Benzalin, Neozepam <=> 7-Amino Nitrozepam + 2 Water + 3 Nicotinamide adenine dinucleotide phosphate | cytoplasm | - | 511437.3.908.peg | -
N_OH_PHTN_GLC_GLCAASE: N-Hydroxylated Phenacetin Glucuronide beta-glucuronidase | N-Hydroxylated Phenacetin Glucuronide + Water => N-Hydroxylated Phenacetin + D-glucuronate | cytoplasm | - | 511437.3.1941_56.peg or 511437.3.276_56.peg | -
ODSM_EGLTMN_GLC_GLCAASE: O-Desmethylepigalantamine Glucuronide beta-glucuronidase | Water + O-Desmethylepigalantamine Glucuronide => D-glucuronate + O-Desmethylepigalantamine | cytoplasm | - | 511437.3.1941_56.peg or 511437.3.276_56.peg | -
ODSM_GLTMN_GLC_GLCAASE: O-Desmethylgalantamine Glucuronide beta-glucuronidase | Water + O-Desmethylgalantamine Glucuronide => D-glucuronate + O-Desmethylgalantamine | cytoplasm | - | 511437.3.1941_56.peg or 511437.3.276_56.peg | -
OH_ETR_GLC_GLCAASE: Etravarine Monohydroxylated Glucuronide (M7) beta-glucuronidase | Water + Etravarine Monohydroxylated Glucuronide (M7) => D-glucuronate + proton + Etravarine Monohydroxylated (M1, M2, M3) | cytoplasm | - | 511437.3.1941_56.peg or 511437.3.276_56.peg | -
OH_PBL_GLC_GLCAASE: Phenobarbital O-Glucuronide beta-glucuronidase | Water + Phenobarbital O-Glucuronide => D-glucuronate + P-Hydroxyphenobarbital | cytoplasm | - | 511437.3.1941_56.peg or 511437.3.276_56.peg | -
PHPPA_GLC_GLCAASE: 3-(3-Hydroxyphenyl)Propionate Glucuronide beta-glucuronidase | Water + 3-(3-Hydroxyphenyl)Propionate Glucuronide => D-glucuronate + p-hydroxyphenylpropionic acid | cytoplasm | - | 511437.3.1941_56.peg or 511437.3.276_56.peg | -
PHTN_GLC_GLCAASE: Phenacetin Glucuronide beta-glucuronidase | Water + Phenacetin Glucuronide => N-Hydroxylated Phenacetin + D-glucuronate | cytoplasm | - | 511437.3.1941_56.peg or 511437.3.276_56.peg | -
PROB_GLC_GLCAASE: Probenecid Acyl Beta-D-Glucuronide beta-glucuronidase | Water + Probenecid Acyl Beta-D-Glucuronide => D-glucuronate + proton + Probenecid | cytoplasm | - | 511437.3.1941_56.peg or 511437.3.276_56.peg | -
PRONT_GLC_GLCAASE: Prontosil Glucuronide beta-glucuronidase | Water + Prontosil Glucuronide => D-glucuronate + Prontosil | cytoplasm | - | 511437.3.1941_56.peg or 511437.3.276_56.peg | -
PROPL_GLC_GLCAASE: Propranolol Glucuronide beta-glucuronidase | Water + Propranolol Glucuronide => D-glucuronate + Propranolol | cytoplasm | - | 511437.3.1941_56.peg or 511437.3.276_56.peg | -
PRX_MII_GLC_GLCAASE: Paroxetine Mii Glucuronide beta-glucuronidase | Water + Paroxetine Mii Glucuronide => D-glucuronate + proton + Paroxetine Mii | cytoplasm | - | 511437.3.1941_56.peg or 511437.3.276_56.peg | -
PRX_MI_GLC_GLCAASE: Paroxetine Mi Glucuronide beta-glucuronidase | Water + Paroxetine Mi Glucuronide => D-glucuronate + proton + Paroxetine Mi | cytoplasm | - | 511437.3.1941_56.peg or 511437.3.276_56.peg | -
PTVSTGLUC_GLCAASE: pitavastatin-glucuronide beta-glucuronidase | 2 Water + pitavastatin-glucuronide => 2 D-glucuronate + 2 proton + pitavastatin | cytoplasm | - | 511437.3.1941_56.peg or 511437.3.276_56.peg | -
PVSGLUC_GLCAASE: pravastatin glucuronide beta-glucuronidase | Water + pravastatin glucuronide => D-glucuronate + pravastatin | cytoplasm | - | 511437.3.1941_56.peg or 511437.3.276_56.peg | -
R406_GLC_GLCAASE: Lactam N-Glucuronide Of R406 beta-glucuronidase | Water + Lactam N-Glucuronide Of R406 => D-glucuronate + proton + R406 | cytoplasm | - | 511437.3.1941_56.peg or 511437.3.276_56.peg | -
R529_GLC_GLCAASE: Glucuronide R529 beta-glucuronidase | Water + Glucuronide R529 => D-glucuronate + proton + R529 | cytoplasm | - | 511437.3.1941_56.peg or 511437.3.276_56.peg | -
REGFNB_GLC_GLCAASE: Regorafenib-glucuronide beta-glucuronidase | Water + regorafenib-N-β-glucuronide => D-glucuronate + proton + Regorafenib | cytoplasm | - | 511437.3.1941_56.peg or 511437.3.276_56.peg | -
REP_GLC_GLCAASE: Repaglinide Acyl-Beta-D-Glucuronide beta-glucuronidase | Water + Repaglinide Acyl-Beta-D-Glucuronide => D-glucuronate + proton + Repaglinide | cytoplasm | - | 511437.3.1941_56.peg or 511437.3.276_56.peg | -
RPN_104557_CB_GLC_GLCAASE: SKF 104557 Carbamyl Glucuronide beta-glucuronidase | Water + SKF 104557 Carbamyl Glucuronide => Carbon dioxide + D-glucuronate + proton + SKF 104557 (N-Despropyl Ropinirole) | cytoplasm | - | 511437.3.1941_56.peg or 511437.3.276_56.peg | -
RPN_96990_GLC_GLCAASE: SKF 96990 Glucuronide beta-glucuronidase | Water + SKF 96990 Glucuronide => D-glucuronate + SKF 96990 | cytoplasm | - | 511437.3.1941_56.peg or 511437.3.276_56.peg | -
RPN_OH_GLC_GLCAASE: SKF 89124 Glucuronide beta-glucuronidase | Water + SKF 89124 Glucuronide => D-glucuronate + Hydroxy Ropinirole | cytoplasm | - | 511437.3.1941_56.peg or 511437.3.276_56.peg | -
RSVGLUC_GLCAASE: rosuvastatin-glucuronide beta-glucuronidase | 2 Water + rosuvastatin-glucuronide => 2 D-glucuronate + 2 proton + rosuvastatin | cytoplasm | - | 511437.3.1941_56.peg or 511437.3.276_56.peg | -
SCH_488128_GLCAASE: SCH 488128 beta-glucuronidase | Water + SCH 488128 => Ezetimibe + D-glucuronate | cytoplasm | - | 511437.3.1941_56.peg or 511437.3.276_56.peg | -
SCH_57871_GLC_GLCAASE: SCH 57871 Glucuronide beta-glucuronidase | Water + SCH 57871 Glucuronide => D-glucuronate + SCH 57871 | cytoplasm | - | 511437.3.1941_56.peg or 511437.3.276_56.peg | -
SFND_1689_GLC_GLCAASE: Nw 1689 Acyl Glucuronide beta-glucuronidase | Water + Nw 1689 Acyl Glucuronide => D-glucuronate + proton + Nw 1689 (N-Dealkylated Safinamide) | cytoplasm | - | 511437.3.1941_56.peg or 511437.3.276_56.peg | -
SFTZ_GLC_GLCAASE: Sulfathiazole Glucuronide beta-glucuronidase | Water + Sulfathiazole Glucuronide => D-glucuronate + Sulfathiazole | cytoplasm | - | 511437.3.1941_56.peg or 511437.3.276_56.peg | -
SIMVGLUC_GLCAASE: simvastatin-acyl-glucuronide beta-glucuronidase | Water + simvastatin-acyl-glucuronide => D-glucuronate + proton + simvastatin dihydroxy acid form | cytoplasm | - | 511437.3.1941_56.peg or 511437.3.276_56.peg | -
SMAP_GLC_GLCAASE: 2-Sulfamoylacetylphenol Glucuronide beta-glucuronidase | Water + 2-Sulfamoylacetylphenol Glucuronide => D-glucuronate + proton + 2-Sulfamoylacetylphenol | cytoplasm | - | 511437.3.1941_56.peg or 511437.3.276_56.peg | -
SN38G_GLCAASE: SN38 glucuronide beta-glucuronidase | Water + SN38 glucuronide => D-glucuronate + proton + SN-38 | cytoplasm | - | 511437.3.1941_56.peg or 511437.3.276_56.peg | -
SPZ_GLC_GLCAASE: Sulfinpyrazone Glucuronide beta-glucuronidase | Water + Sulfinpyrazone Glucuronide => D-glucuronate + Sulfinpyrazone | cytoplasm | - | 511437.3.1941_56.peg or 511437.3.276_56.peg | -
SPZ_SFN_GLC_GLCAASE: Sulfinpyrazone Sulfone Glucuronide beta-glucuronidase | Water + Sulfinpyrazone Sulfone Glucuronide => D-glucuronate + Sulfinpyrazone Sulfone | cytoplasm | - | 511437.3.1941_56.peg or 511437.3.276_56.peg | -
STG_M3_GLCAASE: Sitagliptin M3 (Ether Glucuronide Conjugate Of A Hydroxylated Derivative) beta-glucuronidase | Water + Sitagliptin M3 (Ether Glucuronide Conjugate Of A Hydroxylated Derivative) => D-glucuronate + Sitagliptin | cytoplasm | - | 511437.3.1941_56.peg or 511437.3.276_56.peg | -
STG_M4_GLCAASE: Sitagliptin M4 (N-Carbomyl Glucuronide Conjugate) beta-glucuronidase | Water + proton + Sitagliptin M4 (N-Carbomyl Glucuronide Conjugate) => Carbon dioxide + D-glucuronate + Sitagliptin | cytoplasm | - | 511437.3.1941_56.peg or 511437.3.276_56.peg | -
S_4OH_WARF_GLC_GLCAASE: S-4-Hydroxywarfarin Glucuronate beta-glucuronidase | S-4-Hydroxywarfarin Glucuronate + Water => S-4-Hydroxywarfarin + D-glucuronate + 2 proton | cytoplasm | - | 511437.3.1941_56.peg or 511437.3.276_56.peg | -
S_6OH_WARF_GLC_GLCAASE: S-6-Hydroxywarfarin Glucuronate beta-glucuronidase | S-6-Hydroxywarfarin Glucuronate + Water => S-6-Hydroxywarfarin + D-glucuronate + 2 proton | cytoplasm | - | 511437.3.1941_56.peg or 511437.3.276_56.peg | -
TAT_GLCAASE: N-(2-Methyl-3-Chlorophenyl)-Anthranilic Acid beta-glucuronidase | Water + N-(2-Methyl-3-Chlorophenyl)-Anthranilic Acid => D-glucuronate + proton + Tolfenamic Acid | cytoplasm | - | 511437.3.1941_56.peg or 511437.3.276_56.peg | -
TGZ_GLC_GLCAASE: Troglitazone Glucuronide beta-glucuronidase | Water + Troglitazone Glucuronide => D-glucuronate + Troglitazone | cytoplasm | - | 511437.3.1941_56.peg or 511437.3.276_56.peg | -
TLF_A_M1_GLCAASE: N-(2-Hydroxymethyl-3-Chlorophenyl)-Anthranilic Acid beta-glucuronidase | Water + N-(2-Hydroxymethyl-3-Chlorophenyl)-Anthranilic Acid => D-glucuronate + proton + Tolfenamic Acid 2 | cytoplasm | - | 511437.3.1941_56.peg or 511437.3.276_56.peg | -
TLF_A_M2_GLCAASE: N-(2-Hydroxymethyl-3-Chloro-4-Hydroxyphenyl)-Anthranilic Acid beta-glucuronidase | Water + N-(2-Hydroxymethyl-3-Chloro-4-Hydroxyphenyl)-Anthranilic Acid => D-glucuronate + proton + Tolfenamic Acid 2A | cytoplasm | - | 511437.3.1941_56.peg or 511437.3.276_56.peg | -
TLF_A_M3_GLCAASE: N-(2-Formyl-3-Chlorophenyl) Anthranilic Acid beta-glucuronidase | Water + N-(2-Formyl-3-Chlorophenyl) Anthranilic Acid => D-glucuronate + proton + Tolfenamic Acid 3 | cytoplasm | - | 511437.3.1941_56.peg or 511437.3.276_56.peg | -
TLF_A_M4A_GLCAASE: Tolfenamic Acid M4A beta-glucuronidase | Water + Tolfenamic Acid M4A => D-glucuronate + proton + Tolfenamic Acid 1A | cytoplasm | - | 511437.3.1941_56.peg or 511437.3.276_56.peg | -
TLF_A_M4_GLCAASE: N-(2-Methyl-3- Chloro-4-Hydroxyphenyl)-Anthranilic Acid beta-glucuronidase | Water + N-(2-Methyl-3- Chloro-4-Hydroxyphenyl)-Anthranilic Acid => D-glucuronate + proton + Tolfenamic Acid 1A | cytoplasm | - | 511437.3.1941_56.peg or 511437.3.276_56.peg | -
TLF_A_M5A_GLCAASE: Tolfenamic Acid M5A beta-glucuronidase | Water + Tolfenamic Acid M5A => D-glucuronate + Tolfenamic Acid 1B | cytoplasm | - | 511437.3.1941_56.peg or 511437.3.276_56.peg | -
TLF_A_M5B_GLCAASE: Tolfenamic Acid M5B beta-glucuronidase | Water + Tolfenamic Acid M5B => D-glucuronate + N-(2-Methyl-3-Chloro-5-Hydroxyphenyl)-Anthranilic Acid | cytoplasm | - | 511437.3.1941_56.peg or 511437.3.276_56.peg | -
TLF_A_M5_GLCAASE: N-(2-Methyl-3-Chloro-5-Hydroxyphenyl)-Anthranilic Acid beta-glucuronidase | Water + N-(2-Methyl-3-Chloro-5-Hydroxyphenyl)-Anthranilic Acid => D-glucuronate + proton + Tolfenamic Acid 1B | cytoplasm | - | 511437.3.1941_56.peg or 511437.3.276_56.peg | -
TLF_A_M6_GLCAASE: N-(2-Carboxy-3-Chlorophenyl)-Anthranilic Acid beta-glucuronidase | Water + N-(2-Carboxy-3-Chlorophenyl)-Anthranilic Acid => D-glucuronate + proton + Tolfenamic Acid 4 | cytoplasm | - | 511437.3.1941_56.peg or 511437.3.276_56.peg | -
TLF_A_M9_GLCAASE: N-(2-Methyl-3-Chloro-4-Metoxyphenyl)-Anthranilic Acid beta-glucuronidase | Water + N-(2-Methyl-3-Chloro-4-Metoxyphenyl)-Anthranilic Acid => D-glucuronate + proton + Tolfenamic Acid 1X | cytoplasm | - | 511437.3.1941_56.peg or 511437.3.276_56.peg | -
TLMS_GLC_GLCAASE: Telmisartan Glucuronide beta-glucuronidase | Water + Telmisartan Glucuronide => D-glucuronate + proton + Telmisartan | cytoplasm | - | 511437.3.1941_56.peg or 511437.3.276_56.peg | -
TOLCP_AC_GLC_GLCAASE: Tolcapone N-Acetyl Amino Glucuronide beta-glucuronidase | Water + Tolcapone N-Acetyl Amino Glucuronide => D-glucuronate + Tolcapone N-Acetyl Amino Metabolite | cytoplasm | - | 511437.3.1941_56.peg or 511437.3.276_56.peg | -
TOLCP_AM_GLC_GLCAASE: Tolcapone Amine Glucuronide beta-glucuronidase | Water + Tolcapone Amine Glucuronide => D-glucuronate + Tolcapone Amine Derivative | cytoplasm | - | 511437.3.1941_56.peg or 511437.3.276_56.peg | -
TOLCP_GLC_GLCAASE: Tolcapone 3-Beta-D-Glucuronide beta-glucuronidase | Water + Tolcapone 3-Beta-D-Glucuronide => D-glucuronate + Tolcapone | cytoplasm | - | 511437.3.1941_56.peg or 511437.3.276_56.peg | -
TPNO_1GLC_4G_GLCAASE: Tempol 1-O-Glucuronide And 4-O-Glucoside beta-glucuronidase | Water + Tempol 1-O-Glucuronide And 4-O-Glucoside => D-glucuronate + proton + Tempol 4-O-Glucoside | cytoplasm | - | 511437.3.1941_56.peg or 511437.3.276_56.peg | -
TPNO_4GLC_GLCAASE: Tempol 4-O-Glucuronide beta-glucuronidase | Water + Tempol 4-O-Glucuronide => D-glucuronate + proton + Tempol Hydroxylamine | cytoplasm | - | 511437.3.1941_56.peg or 511437.3.276_56.peg | -
TSACMGLUC_GLCAASE: thiomethyl-sulphoxide-acetaminophen-glucuronide beta-glucuronidase | Water + thiomethyl-sulphoxide-acetaminophen-glucuronide => D-glucuronate + thiomethyl-sulphoxide-conjugate-acetaminophen | cytoplasm | - | 511437.3.1941_56.peg or 511437.3.276_56.peg | -
ELTR_M3_GLCAASE: Eltrombopag M3 (Glucuronide Conjugate) beta-glucuronidase | 2 S-Adenosyl-L-homocysteine + Eltrombopag M3 (Glucuronide Conjugate) + 4 proton + 2 Nicotinamide adenine dinucleotide - reduced => 2 S-Adenosyl-L-methionine + D-glucuronate + 2 Nicotinamide adenine dinucleotide + Sb-611855 (Intermediate Of M3) | cytoplasm | - | 511437.3.1941_56.peg or 511437.3.276_56.peg | -
GLC3MEACP_GLCAASE: glucuronide-conjugate of 3-methoxy-acetaminophen beta-glucuronidase | S-Adenosyl-L-methionine + glucuronide-conjugate of 3-methoxy-acetaminophen + Water => 3-methoxy-acetaminophen + S-Adenosyl-L-homocysteine + D-glucuronate + proton | cytoplasm | - | 511437.3.1941_56.peg or 511437.3.276_56.peg | -